Cardiolipin Biosynthesis CL(14:0/i-14:0/18:0/a-21:0) (SMP0203026, PW204719)

Organism: Homo sapiens
Category: Metabolite Pathway / Metabolic

Summary
Cardiolipin (CL) is an important component of the inner mitochondrial membrane where it constitutes about 20% of the total lipid composition. It is essential for the optimal function of numerous enzymes that are involved in mitochondrial energy metabolism (Wikipedia). Cardiolipin biosynthesis occurs mainly in the mitochondria, but there also exists an alternative synthesis route for CDP-diacylglycerol that takes place in the endoplasmic reticulum. This second route may supplement this pathway. All membrane-localized enzymes are coloured dark green in the image. First, dihydroxyacetone phosphate (or glycerone phosphate) from glycolysis is used by the cytosolic enzyme glycerol-3-phosphate dehydrogenase [NAD(+)] to synthesize sn-glycerol 3-phosphate. Second, the mitochondrial outer membrane enzyme glycerol-3-phosphate acyltransferase esterifies an acyl-group to the sn-1 position of sn-glycerol 3-phosphate to form 1-acyl-sn-glycerol 3-phosphate (lysophosphatidic acid or LPA). Third, the enzyme 1-acyl-sn-glycerol-3-phosphate acyltransferase converts LPA into phosphatidic acid (PA or 1,2-diacyl-sn-glycerol 3-phosphate) by esterifying an acyl-group to the sn-2 position of the glycerol backbone. PA is then transferred to the inner mitochondrial membrane to continue cardiolipin synthesis. Fourth, magnesium-dependent phosphatidate cytidylyltransferase catalyzes the conversion of PA into CDP-diacylglycerol. Fifth, CDP-diacylglycerol--glycerol-3-phosphate 3-phosphatidyltransferase synthesizes phosphatidylglycerophosphate (PGP). Sixth, phosphatidylglycerophosphatase and protein-tyrosine phosphatase dephosphorylates PGP to form phosphatidylglycerol (PG). Last, cardiolipin synthase catalyzes the synthesis of cardiolipin by transferring a phosphatidyl group from a second CDP-diacylglycerol to PG. It requires a divalent metal cation cofactor.

References
PMID 16678169, PMID 21173190, PMID 22409430, PMID 16460752, PMID 24549054, PMID 7772607, PMID 14702039, PMID 17974005